The Consensus Genome-Scale Metabolic Model of Yeast (hongzhonglu/digital_cell_course): Purine metabolism
Organism: Saccharomyces cerevisiae S288C
63 reactions and 41 genes.

1. adenosine monophosphate deaminase, EC 3.5.4.6
   AMP + H+ + H2O → ammonium + IMP  (cytoplasm)
   Genes: AMD1 [YML035C]
   KEGG R00181; MetaNetX MNXR95824

2. adenylosuccinate synthase, EC 6.3.4.4
   GTP + IMP + L-aspartate → adenylo-succinate + GDP + 2 H+ + phosphate  (cytoplasm)
   Genes: ADE12 [YNL220W]
   KEGG R01135; MetaNetX MNXR95495

3. adenylosuccinate lyase, EC 4.3.2.2
   adenylo-succinate ⇌ AMP + fumarate  (cytoplasm)
   Genes: ADE13 [YLR359W]
   KEGG R01083; MetaNetX MNXR95493

4. IMP dehydrogenase, EC 1.1.1.205
   H2O + IMP + NAD → H+ + NADH + xanthosine-5-phosphate  (cytoplasm)
   Genes: IMD2 [YHR216W] or IMD3 [YLR432W] or IMD4 [YML056C]
   Evidence: PMID 11003640
   KEGG R01130; MetaNetX MNXR100830

5. GMP synthase, EC 6.3.5.2
   ATP + H2O + L-glutamine + xanthosine-5-phosphate → AMP + diphosphate + GMP + 2 H+ + L-glutamate  (cytoplasm)
   Genes: GUA1 [YMR217W]
   KEGG R01231; MetaNetX MNXR100384

6. guanylate kinase, EC 2.7.4.8
   ATP + GMP → ADP + GDP  (cytoplasm)
   Genes: GUK1 [YDR454C]
   KEGG R00332; MetaNetX MNXR100144

7. guanylate kinase (GMP:dATP), EC 2.7.4.8
   dATP + GMP ⇌ dADP + GDP  (cytoplasm)
   Genes: GUK1 [YDR454C]
   MetaNetX MNXR100145

8. dADP deamination
   dADP + H+ + H2O → ammonium + dIDP  (cytoplasm)

9. deoxyadenylate kinase
   ATP + dAMP ⇌ ADP + dADP  (cytoplasm)
   Genes: FAP7 [YDL166C]
   KEGG R01547; MetaNetX MNXR96117

10. 5'-nucleotidase (XMP)
   H2O + xanthosine-5-phosphate → phosphate + xanthosine  (cytoplasm)
   KEGG R02719; MetaNetX MNXR102029

11. inosine monophosphate cyclohydrolase, EC 2.1.2.3, 3.5.4.10
   phosphoribosyl-formamido-carboxamide ⇌ H2O + IMP  (cytoplasm)
   Genes: ADE16 [YLR028C] or ADE17 [YMR120C]
   KEGG R01127; MetaNetX MNXR100783

12. adenylate cyclase, EC 4.6.1.1
   ATP → 3',5'-cyclic AMP + diphosphate  (cytoplasm)
   Genes: CYR1 [YJL005W]
   KEGG R00089; MetaNetX MNXR95444

13. adenylate kinase, EC 2.7.4.3
   AMP + ATP → 2 ADP  (cytoplasm)
   Genes: FAP7 [YDL166C] or ADK1 [YDR226W]
   KEGG R00127; MetaNetX MNXR95450

14. ATP adenylyltransferase, EC 2.7.7.5, 2.7.7.53
   ADP + ATP + H+ → P(1),P(4)-bis(5'-adenosyl) tetraphosphate + phosphate  (cytoplasm)
   Genes: APA2 [YDR530C]
   KEGG R00126; MetaNetX MNXR95435

15. ATP adenylyltransferase, EC 2.7.7.5, 2.7.7.53
   ADP + GTP + H+ → P1-(5'-adenosyl),P4-(5'-guanosyl) tetraphosphate + phosphate  (cytoplasm)
   Genes: APA1 [YCL050C]
   MetaNetX MNXR136085

16. ATP adenylyltransferase, EC 2.7.7.5, 2.7.7.53
   GDP + GTP + H+ → P(1),P(4)-bis(5'-guanosyl) tetraphosphate + phosphate  (cytoplasm)
   Genes: APA1 [YCL050C]
   MetaNetX MNXR96127

17. guanine phosphoribosyltransferase, EC 2.4.2.8
   guanine + PRPP → diphosphate + GMP  (cytoplasm)
   Genes: HPT1 [YDR399W]
   KEGG R01229; MetaNetX MNXR100409

18. hypoxanthine phosphoribosyltransferase (Hypoxanthine), EC 2.4.2.8
   hypoxanthine + PRPP → diphosphate + IMP  (cytoplasm)
   Genes: HPT1 [YDR399W]
   KEGG R01132; MetaNetX MNXR100752

19. nucleoside diphosphate kinase, EC 2.7.4.6
   ATP + GDP → ADP + GTP  (cytoplasm)
   Genes: YNK1 [YKL067W]
   KEGG R00330; MetaNetX MNXR96119

20. nucleoside triphosphatase, EC 3.6.1.5
   GTP + H2O → GDP + H+ + phosphate  (cytoplasm)
   Genes: FUN12 [YAL035W] or DNM1 [YLL001W] or YND1 [YER005W]
   Evidence: PMID 10409709
   KEGG R00335; MetaNetX MNXR102043

21. nucleoside-diphosphatase (GDP), Golgi, EC 3.6.1.42
   GDP + H2O → GMP + H+ + phosphate  (Golgi)
   Genes: GDA1 [YEL042W]
   KEGG R00328; MetaNetX MNXR101928

22. phosphoribosylpyrophosphate amidotransferase, EC 2.4.2.14
   H2O + L-glutamine + PRPP → 5-phosphoribosylamine + diphosphate + L-glutamate  (cytoplasm)
   Genes: ADE4 [YMR300C]
   KEGG R01072; MetaNetX MNXR100287

23. phosphoribosylglycinamidine synthetase, EC 6.3.3.1, 6.3.4.13
   5-phosphoribosylamine + ATP + L-glycine → 5-phospho-ribosyl-glycineamide + ADP + H+ + phosphate  (cytoplasm)
   Genes: ADE57 [YGL234W]
   KEGG R04144; MetaNetX MNXR103139

24. glycinamide ribotide transformylase, EC 2.1.2.2
   10-formyl-THF + 5-phospho-ribosyl-glycineamide → 5'-phosphoribosyl-N-formylglycineamide + H+ + THF  (cytoplasm)
   Genes: ADE8 [YDR408C]
   KEGG R04325; MetaNetX MNXR99623

25. 5'-phosphoribosylformyl glycinamidine synthetase, EC 6.3.5.3
   5'-phosphoribosyl-N-formylglycineamide + ATP + H2O + L-glutamine → 5'-phosphoribosyl-N-formylglycineamidine + ADP + H+ + L-glutamate + phosphate  (cytoplasm)
   Genes: ADE6 [YGR061C]
   KEGG R04463; MetaNetX MNXR108904

26. phopshoribosylaminoimidazole synthetase, EC 6.3.3.1, 6.3.4.13
   5'-phosphoribosyl-N-formylglycineamidine + ATP → 5'-phosphoribosyl-5-aminoimidazole + ADP + H+ + phosphate  (cytoplasm)
   Genes: ADE57 [YGL234W]
   KEGG R04208; MetaNetX MNXR139261
   Note: MetaNetX ID curated (PR #220) | alternative MetaNetX ID MNXR108734 (PR #220) | model.S(601,678) curated (PR #222)

27. phosphoribosylaminoimidazole-carboxylase, EC 4.1.1.21
   5'-phosphoribosyl-5-aminoimidazole + CO2 → H+ + phosphoribosyl-carboxy-aminoimidazole  (cytoplasm)
   Genes: ADE2 [YOR128C]
   KEGG R04209; MetaNetX MNXR108735
   Note: alternative MetaNetX ID MNXR136160 (PR #220) | KEGG ID curated (PR #220) | alternative KEGG ID "R07404, R7405" (PR #220) | model.S(288,700) curated (PR #222) | model.S(324,700) curated (PR #222) | model.S(610,700) curated (PR #222) | model.S(1035,700) curated (PR #222)

28. phosphoribosyl amino imidazolesuccinocarbozamide synthetase, EC 6.3.2.6
   ATP + L-aspartate + phosphoribosyl-carboxy-aminoimidazole → 5'-phosphoribosyl-4-(N-succinocarboxamide)-5-aminoimidazole + ADP + 2 H+ + phosphate  (cytoplasm)
   Genes: ADE1 [YAR015W]
   KEGG R04591; MetaNetX MNXR108987
   Note: model.S(601,697) curated (PR #222)

29. adenylosuccinate lyase (AICAR), EC 4.3.2.2
   5'-phosphoribosyl-4-(N-succinocarboxamide)-5-aminoimidazole → AICAR + fumarate  (cytoplasm)
   Genes: ADE13 [YLR359W]
   KEGG R04559; MetaNetX MNXR108966

30. phosphoribosylaminoimidazolecarboxamide formyltransferase, EC 2.1.2.3, 3.5.4.10
   10-formyl-THF + AICAR ⇌ phosphoribosyl-formamido-carboxamide + THF  (cytoplasm)
   Genes: ADE16 [YLR028C] or ADE17 [YMR120C]
   KEGG R04560; MetaNetX MNXR95639

31. ribonucleoside-triphosphate reductase (ATP)
   ATP + H+ + TRX1 → dATP + H2O + TRX1 disulphide  (cytoplasm)
   Genes: TRX2 [YGR209C]
   KEGG R02014; MetaNetX MNXR104070
   Note: alternative MetaNetX ID MNXR137376 (PR #220) | model.S(601,741) curated (PR #222)

32. dATP deamination
   dATP + H+ + H2O → ammonium + dITP  (cytoplasm)
   MetaNetX MNXR97174

33. Inosine triphosphate pyrophosphatase (ITPase) (Inosine triphosphatase) (EC 3.6.1.9) (Hydroxylaminopurine sensitivity protein 1) (Non-canonical purine NTP pyrophosphatase) (Non-standard purine NTP pyrophosphatase) (Nucleoside-triphosphate diphosphatase) (Nucleoside-triphosphate pyrophosphatase) (NTPase)
   dATP + H2O → dAMP + diphosphate + H+  (cytoplasm)
   Genes: HAM1 [YJR069C]
   Note: added after new annotation (PR #142)

34. 5'-nucleotidase (dAMP)
   dAMP + H2O → 2'-deoxyadenosine + phosphate  (cytoplasm)
   Genes: YGK1 [YGL101W] or YBR242W
   KEGG R02088; MetaNetX MNXR102036

35. Endopolyphosphatase (EC 3.6.1.10) (Deoxyadenosine triphosphate phosphohydrolase) (dATP phosphohydrolase) (EC 3.6.1.-) (Exopolyphosphatase) (EC 3.6.1.11) (Phosphate metabolism protein 5)
   dATP + H2O → dADP + H+ + phosphate  (cytoplasm)
   Genes: PPN1 [YDR452W]
   Note: added after new annotation (PR #142)

36. ribonucleoside-triphosphate reductase (GTP)
   GTP + H+ + TRX1 → dGTP + H2O + TRX1 disulphide  (cytoplasm)
   Genes: TRX2 [YGR209C]
   KEGG R02020; MetaNetX MNXR104073
   Note: alternative MetaNetX ID MNXR137377 (PR #220) | model.S(601,743) curated (PR #222)

37. nucleoside-triphosphatase (dGTP)
   dGTP + H2O → dGDP + H+ + phosphate  (cytoplasm)
   MetaNetX MNXR102044

38. deoxyguanylate kinase (dGMP:ATP), EC 2.7.4.8
   ATP + dGMP ⇌ ADP + dGDP  (cytoplasm)
   Genes: GUK1 [YDR454C]
   KEGG R02090; MetaNetX MNXR97320

39. nucleoside-diphosphatase (dGDP)
   dGDP + H2O → dGMP + H+ + phosphate  (cytoplasm)
   MetaNetX MNXR101929

40. 5'-nucleotidase (dGMP)
   dGMP + H2O → 2'-deoxyguanosine + phosphate  (cytoplasm)
   Genes: YGK1 [YGL101W] or YBR242W
   KEGG R01968; MetaNetX MNXR102038

41. 2'-Deoxyguanosine 5'-triphosphate diphosphohydrolase, EC 3.6.1.9
   dGTP + H2O → dGMP + diphosphate + H+  (cytoplasm)
   Genes: HAM1 [YJR069C]
   KEGG R01855; MetaNetX MNXR102049
   Note: added after new annotation (PR #142)

42. ribonucleotide reductase, EC 1.17.4.1
   ADP + H+ + TRX1 → dADP + H2O + TRX1 disulphide  (cytoplasm)
   Genes: RNR1 [YER070W] or RNR4 [YGR180C] or RNR3 [YIL066C] or RNR2 [YJL026W]
   KEGG R02017; MetaNetX MNXR104060
   Note: alternative MetaNetX ID MNXR137337 (PR #220) | model.S(601,745) curated (PR #222)

43. ribonucleotide reductase, EC 1.17.4.1
   ADP + H+ + TRX1 → dADP + H2O + TRX1 disulphide  (nucleus)
   Genes: RNR1 [YER070W] or RNR4 [YGR180C] or RNR3 [YIL066C] or RNR2 [YJL026W]
   KEGG R02017; MetaNetX MNXR104060
   Note: alternative MetaNetX ID MNXR137337 (PR #220) | model.S(607,746) curated (PR #222)

44. ribonucleotide reductase, EC 1.17.4.1
   GDP + H+ + TRX1 → dGDP + H2O + TRX1 disulphide  (cytoplasm)
   Genes: RNR1 [YER070W] or RNR4 [YGR180C] or RNR3 [YIL066C] or RNR2 [YJL026W]
   KEGG R02019; MetaNetX MNXR104062
   Note: alternative MetaNetX ID MNXR137338 (PR #220) | model.S(601,749) curated (PR #222)

45. ribonucleotide reductase, EC 1.17.4.1
   GDP + H+ + TRX1 → dGDP + H2O + TRX1 disulphide  (nucleus)
   Genes: RNR1 [YER070W] or RNR4 [YGR180C] or RNR3 [YIL066C] or RNR2 [YJL026W]
   KEGG R02019; MetaNetX MNXR104062
   Note: alternative MetaNetX ID MNXR137338 (PR #220) | model.S(607,750) curated (PR #222)

46. 5'-nucleotidase (AMP)
   AMP + H2O → adenosine + phosphate  (cytoplasm)
   KEGG R00183; MetaNetX MNXR102037

47. adenosine kinase, EC 2.7.1.20
   adenosine + ATP → ADP + AMP + H+  (cytoplasm)
   Genes: ADO1 [YJR105W]
   KEGG R00185; MetaNetX MNXR95456

48. adenosine phosphorylase, EC 2.4.2.1
   adenosine + phosphate ⇌ adenine + alpha-D-ribose 1-phosphate(2-)  (cytoplasm)
   Genes: PNP1 [YLR209C]
   Rhea 27642; KEGG R01561; MetaNetX MNXR133777
   Note: New rxns from databases curation (PR #304)

49. adenine phosphoribosyltransferase, EC 2.4.2.7
   adenine + PRPP → AMP + diphosphate  (cytoplasm)
   Genes: APT2 [YDR441C] or APT1 [YML022W]
   Evidence: PMID 9864350
   KEGG R00190; MetaNetX MNXR95482

50. ATP deamination
   ATP + H+ + H2O → ammonium + ITP  (cytoplasm)
   KEGG R00088; MetaNetX MNXR96130

51. ADP deamination
   ADP + H+ + H2O → ammonium + IDP  (cytoplasm)
   KEGG R00123; MetaNetX MNXR106399

52. insosine kinase
   ATP + inosine → ADP + H+ + IMP  (cytoplasm)
   KEGG R01131; MetaNetX MNXR100845

53. nucleoside-triphosphate diphosphohydrolase, EC 3.6.1.9
   H2O + ribonucleoside 5'-triphosphate → diphosphate + H+ + ribonucleoside 5'-phosphate  (cytoplasm)
   Genes: HAM1 [YJR069C]
   KEGG R01532; MetaNetX MNXR107043
   Note: added after new annotation (PR #142)

54. dTTP diphosphohydrolase, EC 3.6.1.9
   dTTP + H2O → diphosphate + dTMP + H+  (cytoplasm)
   Genes: HAM1 [YJR069C]
   KEGG R11323; MetaNetX MNXR97809
   Note: added after new annotation (PR #142)

55. Inosine triphosphate pyrophosphatase (ITPase) (Inosine triphosphatase) (EC 3.6.1.9) (Hydroxylaminopurine sensitivity protein 1) (Non-canonical purine NTP pyrophosphatase) (Non-standard purine NTP pyrophosphatase) (Nucleoside-triphosphate diphosphatase) (Nucleoside-triphosphate pyrophosphatase) (NTPase)
   H2O + 2'-deoxyribonucleoside 5'-triphosphate ⇌ diphosphate + H+ + 2'-deoxyribonucleoside 5'-phosphate  (cytoplasm)
   Genes: HAM1 [YJR069C]
   Note: added after new annotation (PR #142)

56. Polyphosphate phosphohydrolase, EC 3.6.1.10, 3.6.1.-, 3.6.1.11
   H2O + polyphosphate ⇌ H+ + 2 phosphate  (cytoplasm)
   Genes: PPX1 [YHR201C] or PPN1 [YDR452W]
   KEGG R03042; MetaNetX MNXR107906
   Note: added after new annotation (PR #142)

57. alkaline phosphatase, EC 3.1.3.-
   H2O + guanosine 2'-monophosphate → guanosine + phosphate  (cytoplasm)
   MetaNetX MNXR118732
   Note: added after the Biolog update (PR #149); metacyc:RXN-14512;guanosine 2'-monophosphate_P Source

58. guanosine kinase
   ATP + guanosine → ADP + GMP + H+  (cytoplasm)
   KEGG R01228; MetaNetX MNXR100432

59. Guanosine 3'-phosphate phosphohydrolase, EC 3.1.3.6
   H2O + 3'-GMP → guanosine + phosphate  (cytoplasm)
   KEGG R02148; MetaNetX MNXR94936
   Note: added after the Biolog update (PR #149); rhea:27862;3'-GMP_P Source

60. adenosine 3'-phosphate phosphohydrolase, EC 3.1.3.6
   H2O + 3'-AMP → adenosine + phosphate  (cytoplasm)
   KEGG R01562; MetaNetX MNXR94935
   Note: added after the Biolog update (PR #149); rhea:27898;3'-AMP_P Source

61. Triphosphate phosphohydrolase, EC 3.6.1.25
   H2O + triphosphate → diphosphate + phosphate  (cytoplasm)
   Genes: PPX1 [YHR201C] or PPN1 [YDR452W]
   KEGG R00138; MetaNetX MNXR103069
   Note: added after the Biolog update (PR #149); rhea:14157;triphosphate_P Source

62. alkaline phosphatase, EC 3.1.3.-
   adenosine 2'-phosphate + H2O → adenosine + phosphate  (cytoplasm)
   MetaNetX MNXR118733
   Note: added after the Biolog update (PR #149); rhea:37343;adenosine 2'-phosphate_P Source

63. guanylate cyclase, EC 4.6.1.2
   GTP → 3',5'-cyclic GMP + diphosphate  (cytoplasm)
   Genes: CYR1 [YJL005W]
   Rhea 13665; KEGG R00434; MetaNetX MNXR189648
   Note: New rxns from databases curation (PR #304)